Biotin metabolism in Frigoribacterium sp. Leaf8
Subsystem of Frigoribacterium sp. Leaf8 (dtriadis/ModelSEEDpy), a genome-scale metabolic model of Frigoribacterium sp. Leaf8. It holds 5 reactions and 1 gene.
The model file names no subsystems; reactions are grouped by the subsystem or pathway that their identifiers have in BiGG, VMH, KEGG or MetaCyc, so a group may be only a fragment of its pathway.

1. Biotin:CoA ligase (AMP-forming), EC 6.2.1.11, 6.3.4.10, 6.3.4.11
   ATP + BIOT -> PPi + Biotinyl-5-AMP  (cytosol)
   Genes: ASL10_RS08610

2. Biotinyl-5'-AMP:apo-[carboxylase] ligase (AMP-forming), EC 6.3.4.10, 6.3.4.11, 6.3.4.15
   Biotinyl-5-AMP + Apo-[carboxylase] <-> AMP + H+ + Holo-[carboxylase]  (cytosol)
   Genes: ASL10_RS08610

3. 6-Carboxyhexanoyl-CoA:L-alanine C-carboxyhexanoyltransferase (decarboxylating), EC 2.3.1.47
   L-Alanine + H+ + Pimeloyl-CoA -> CoA + CO2 + 8-Amino-7-oxononanoate  (cytosol)

4. S-Adenosyl-L-methionine:8-amino-7-oxononanoate aminotransferase, EC 2.6.1.62
   8-Amino-7-oxononanoate + S-Adenosyl-L-methionine -> 7-8-Diaminononanoate + S-Adenosyl-4-methylthio-2-oxobutanoate  (cytosol)

5. 7,8-Diaminononanoate:carbon-dioxide cyclo-ligase, EC 6.3.3.3
   ATP + CO2 + 7-8-Diaminononanoate -> ADP + Phosphate + 3 H+ + Dethiobiotin  (cytosol)